Glycine, serine and threonine metabolism in Saccharomyces cerevisiae S288C
Subsystem of Results_151015_negative_control_0.25_iMM904_NADcorrected_1127_FTHFLm_YPD_g_m_n_c (tlawrence3/Tasmanian-Devil), a genome-scale metabolic model of Saccharomyces cerevisiae S288C. It holds 7 reactions and 6 genes.
The model file names no subsystems; reactions are grouped by the subsystem or pathway that their identifiers have in BiGG, VMH, KEGG or MetaCyc, so a group may be only a fragment of its pathway.

1. Glycine hydroxymethyltransferase  reversible  mitochondrial (R_GHMT2rm), EC 2.1.2.1
   L_Serine + 5 6 7 8 Tetrahydrofolate <=> Glycine + 5 10 Methylenetetrahydrofolate  (mitochondrion)
   Genes: SHM1 [YBR263W]

2. 5 aminolevulinate synthase (R_ALASm), EC 2.3.1.37
   Glycine + Succinyl_CoA => 5 Amino 4 oxopentanoate + CO2 + Coenzyme_A  (mitochondrion)
   Genes: HEM1 [YDR232W]

3. Glycine cleavage complex  lipoamide   mitochondrial (R_GCC2am), EC 1.4.4.2
   Glycine + Lipoamide <=> S_aminomethyldihydrolipoamide + CO2  (mitochondrion)
   Genes: GCV1 [YDR019C] and GCV2 [YMR189W] and GCV3 [YAL044C] and LPD1 [YFL018C]

4. Glycine cleavage system  lipoamide  irreversible  mitochondrial (R_GCC2bim), EC 2.1.2.10
   S_aminomethyldihydrolipoamide + 5 6 7 8 Tetrahydrofolate => Dihydrolipoamide + 5 10 Methylenetetrahydrofolate  (mitochondrion)
   Genes: GCV1 [YDR019C] and GCV2 [YMR189W] and GCV3 [YAL044C] and LPD1 [YFL018C]

5. Glycine cleavage complex  lipoylprotein   mitochondrial (R_GCCam), EC 1.4.4.2
   Glycine + Lipoylprotein <=> S_Aminomethyldihydrolipoylprotein + CO2  (mitochondrion)
   Genes: GCV1 [YDR019C] and GCV2 [YMR189W] and GCV3 [YAL044C] and LPD1 [YFL018C]

6. Glycine cleavage complex  lipoylprotein  irreversible  mitochondrial (R_GCCbim), EC 2.1.2.10
   S_Aminomethyldihydrolipoylprotein + 5 6 7 8 Tetrahydrofolate => Dihydrolipolprotein + 5 10 Methylenetetrahydrofolate  (mitochondrion)
   Genes: GCV1 [YDR019C] and GCV2 [YMR189W] and GCV3 [YAL044C] and LPD1 [YFL018C]

7. Glycine cleavage complex  lipoylprotein   mitochondrial (R_GCCcm), EC 1.8.1.4
   Dihydrolipolprotein <=> Lipoylprotein  (mitochondrion)
   Genes: GCV1 [YDR019C] and GCV2 [YMR189W] and GCV3 [YAL044C] and LPD1 [YFL018C]